Purine metabolism in Borreliella bavariensis
Subsystem of 664662.50 (emmamglass/PATHGENN), a genome-scale metabolic model of Borreliella bavariensis. It holds 41 reactions and 31 genes.
The model file names no subsystems; reactions are grouped by the subsystem or pathway that their identifiers have in BiGG, VMH, KEGG or MetaCyc, so a group may be only a fragment of its pathway.
Gene identifiers with a prefix, such as slr:L21SP2_2607, appear to be sequence matches in KEGG and can belong to other species.

1. Adenylate Cyclase, Nucleus (rxn35429_c), EC 4.6.1.1
   ATP => cAMP + PPi + H+  (cytosol)
   Genes: slr:L21SP2_2607 or dwd:DSCW_13720 or sulr:B649_05835 or bga:BG0745 or lfs:HFV01_24045

2. Adenosine 3',5'-Phosphate 5'-Nucleotidohydrolase, Nucleus (rxn35432_c), EC 3.1.4.17, 3.1.4.53
   H2O + cAMP => AMP + H+  (cytosol)
   Genes: ccoh:SAMEA4530647_0482

3. Guanylate Cyclase, Nucleus (rxn35443_c), EC 4.6.1.1, 4.6.1.2
   GTP => cGMP + PPi + H+  (cytosol)
   Genes: slr:L21SP2_2607 or dwd:DSCW_13720 or sulr:B649_05835 or bga:BG0745 or lfs:HFV01_24045

4. Sulfate Adenylyltransferase (rxn33490_c), EC 2.7.7.4
   APS + PPi => Sulfate + ATP  (cytosol)
   Genes: aar:Acear_2132 or aay:WYH_02984 or colw:A3Q33_04175 or abf:AMK58_08175 or brs:S23_10390

5. Adenylylsulfate Kinase (rxn27688_c), EC 2.7.1.25
   ATP + APS <=> 3-phosphoadenylylsulfate + ADP + H+  (cytosol)
   Genes: aar:Acear_2132 or aay:WYH_02984 or abf:AMK58_08175 or brs:S23_10390

6. Adenine aminohydrolase (rxn00926_c), EC 3.5.4.2
   H2O + H+ + Adenine <=> HYXN + NH3  (cytosol)
   Genes: bafe:BAFK78_J003

7. Hypoxanthine:Nad+ Oxidoreductase (rxn32917_c), EC 1.17.1.4
   H2O + NAD + HYXN <=> NADH + H+ + XAN  (cytosol)
   Genes: ssm:Spirs_1328

8. Xmp:Pyrophosphate Phosphoribosyltransferase (rxn33365_c), EC 2.4.2.22, 2.4.2.8
   XAN + PRPP => PPi + H+ + XMP  (cytosol)
   Genes: ccv:CCV52592_0222

9. IMP dehydrogenase (rxn27944_c), EC 1.1.1.205
   IMP + H2O + NAD <=> XMP + NADH + H+  (cytosol)
   Genes: bga:BGB16 or alti:ALE3EI_0062 or csa:Csal_0730 or pmx:PERMA_0224

10. Gmp Synthetase (rxn27919_c), EC 6.3.4.1, 6.3.5.2
   ATP + NH3 + XMP => PPi + AMP + 3 H+ + GMP  (cytosol)
   Genes: bga:BGB17

11. Guanylate Kinase (rxn32176_c), EC 2.7.4.8
   ATP + H+ + GMP <=> ADP + GDP  (cytosol)
   Genes: btg:BTB_502p06140

12. GMP synthase (rxn38134_c), EC 6.3.5.2
   H2O + ATP + L-Glutamine + XMP => PPi + AMP + L-Glutamate + 3 H+ + GMP  (cytosol)
   Genes: bga:BGB17

13. Xanthine Dehydrogenase (rxn31779_c), EC 1.1.1.204, 1.17.1.4
   H2O + NAD + XAN <=> Urate + NADH + H+  (cytosol)
   Genes: ssm:Spirs_1328

14. ATP:deoxyadenosine 5'-phosphotransferase (rxn01508_c), EC 2.7.1.76
   Deoxyadenosine + ATP <=> dAMP + ADP + H+  (cytosol)
   Genes: bgb:KK9_0243

15. Atp:Damp Phosphotransferase (rxn32473_c), EC 2.7.4.11, 2.7.4.3
   ATP + H+ + dAMP <=> ADP + dADP  (cytosol)
   Genes: bga:BG0420

16. dATP:pyruvate 2-O-phosphotransferase (rxn35439_c), EC 2.7.1.40
   Phosphoenolpyruvate + H+ + dADP <=> Pyruvate + dATP  (cytosol)
   Genes: bga:BG0349

17. GTP:pyruvate 2-O-phosphotransferase (rxn35442_c), EC 2.7.1.40
   GDP + Phosphoenolpyruvate + H+ <=> Pyruvate + GTP  (cytosol)
   Genes: bga:BG0349

18. dATP:pyruvate O2-phosphotransferase (rxn35430_c), EC 2.7.1.40
   Phosphoenolpyruvate + H+ + dGDP <=> Pyruvate + dGTP  (cytosol)
   Genes: bga:BG0349

19. 2'-Deoxyguanosine 5'-triphosphate diphosphohydrolase (rxn32974_c), EC 3.6.1.-, 3.6.1.19
   H2O + dGTP => dGMP + PPi + 2 H+  (cytosol)
   Genes: bga:BG0249

20. Dgmp Phosphotransferase (rxn32939_c), EC 2.7.4.12, 2.7.4.8
   ATP + H+ + dGMP <=> ADP + dGDP  (cytosol)
   Genes: btg:BTB_502p06140

21. Dgdp Phosphotransferase (rxn33383_c), EC 2.7.4.6
   ATP + dGDP <=> ADP + dGTP  (cytosol)
   Genes: bga:BG0476

22. Dadp Phosphotransferase (rxn31847_c), EC 2.7.4.6
   ATP + dADP <=> ADP + dATP  (cytosol)
   Genes: bga:BG0476

23. ADENOSINE-KINASE-RXN (rxn38020_c), EC 2.7.1.20, 2.7.1.74
   Adenosine + ATP => ADP + AMP + H+  (cytosol)
   Genes: bgb:KK9_0243

24. ADENPRIBOSYLTRAN-RXN (rxn38024_c), EC 2.4.2.7, 2.4.2.8
   PRPP + Adenine => PPi + AMP + H+  (cytosol)
   Genes: bga:BG0801 or syf:Synpcc7942_2454

25. Diphosphate 5-Phospho-Alpha-D-Ribosyltransferase (rxn32386_c), EC 2.4.2.22, 2.4.2.7, 2.4.2.8
   Guanine + PRPP => GMP + PPi + H+  (cytosol)
   Genes: bga:BG0801 or syf:Synpcc7942_2454 or ccv:CCV52592_0222

26. 1-(5'-Phosphoribosyl)-5-Amino-4-Imidazolecarboxamide:Pyrophosphate Phosphoribosyltransferase (rxn03039_c), EC 2.4.2.7
   5-Amino-4-imidazolecarboxyamide + PRPP => AICAR + PPi + H+  (cytosol)
   Genes: bga:BG0801 or syf:Synpcc7942_2454

27. XTP pyrophosphohydrolase (rxn01962_c), EC 3.6.1.-, 3.6.1.19, 3.6.1.66
   XTP + H2O => PPi + 2 H+ + XMP  (cytosol)
   Genes: bga:BG0249

28. GTP diphosphohydrolase (diphosphate-forming) (rxn33568_c), EC 3.6.1.19, 3.6.1.8
   H2O + GTP => PPi + 2 H+ + GMP  (cytosol)
   Genes: bga:BG0249

29. Adenylokinase (rxn27685_c), EC 2.7.4.3
   ATP + AMP + H+ <=> 2 ADP  (cytosol)
   Genes: bga:BG0420

30. 3.6.4.9-RXN (rxn38233_c), EC 3.6.1.15, 3.6.1.3, 3.6.1.5
   H2O + ATP => ADP + Phosphate + H+  (cytosol)
   Genes: tim:GMBLW1_08140

31. APS:ATP adenylyltransferase (rxn35431_c), EC 2.7.7.53
   ATP + APS => AppppA + Sulfate + H+  (cytosol)
   Genes: mmal:CKJ54_13250

32. ADP:ATP adenylyltransferase (rxn35428_c), EC 2.7.7.53
   ATP + ADP => Phosphate + H+ + AppppA  (cytosol)
   Genes: mmal:CKJ54_13250

33. Gtp Diphosphokinase (rxn33193_c), EC 2.7.6.5
   ATP + GTP <=> AMP + 2 H+ + Guanosine 5'-triphosphate,3'-diphosphate  (cytosol)
   Genes: bga:BG0196

34. Guanosine-5'-Triphosphate,3'-Diphosphate Pyrophosphatase (rxn33412_c), EC 3.6.1.11, 3.6.1.40
   Guanosine 5'-triphosphate,3'-diphosphate + H2O => Guanosine 3',5'-bis(diphosphate) + Phosphate + H+  (cytosol)
   Genes: tcm:HL41_06670

35. Guanosine-3',5'-bis(diphosphate) 3'-pyrophosphohydrolase (rxn33062_c), EC 3.1.7.2
   H2O + Guanosine 3',5'-bis(diphosphate) => PPi + GDP  (cytosol)
   Genes: bga:BG0196

36. ATP:IDP phosphotransferase (rxn33573_c), EC 2.7.4.6
   ATP + IDP <=> ADP + ITP  (cytosol)
   Genes: bga:BG0476

37. Inosine 5'-triphosphate pyrophosphohydrolase (rxn32148_c), EC 3.6.1.-, 3.6.1.19, 3.6.1.8
   H2O + ITP => PPi + 2 H+ + IMP  (cytosol)
   Genes: bga:BG0249

38. ATP:ADP phosphatransferase (rxn14393_c)
   =>
   Genes: bga:BG0476 Closed in the default model.

39. Gdp Phosphotransferase (rxn33024_c), EC 2.7.4.6
   ATP + GDP <=> ADP + GTP  (cytosol)
   Genes: bga:BG0476

40. Atp:Didp Phosphotransferase (rxn02517_c), EC 2.7.4.6
   dIDP + ATP <=> dITP + ADP  (cytosol)
   Genes: bga:BG0476

41. 2'-Deoxyinosine-5'-triphosphate pyrophosphohydrolase (rxn02518_c), EC 3.6.1.-, 3.6.1.19
   dITP + H2O => dIMP + PPi + 2 H+  (cytosol)
   Genes: bga:BG0249

Genes: slr:L21SP2_2607, dwd:DSCW_13720, sulr:B649_05835, bga:BG0745, lfs:HFV01_24045, bga:BGB16, alti:ALE3EI_0062, csa:Csal_0730, pmx:PERMA_0224, tcm:HL41_06670, aar:Acear_2132, aay:WYH_02984, colw:A3Q33_04175, abf:AMK58_08175, brs:S23_10390, bafe:BAFK78_J003, bgb:KK9_0243, bga:BG0801, syf:Synpcc7942_2454, ccv:CCV52592_0222, bga:BG0249, bga:BG0420, tim:GMBLW1_08140, mmal:CKJ54_13250, bga:BG0196, bga:BG0349, bga:BGB17, bga:BG0476, btg:BTB_502p06140, ccoh:SAMEA4530647_0482, ssm:Spirs_1328